Aminosugar metabolism in Kytococcus sedentarius DSM 20547
Subsystem of AGORA 1.03 Kytococcus sedentarius DSM 20547, a genome-scale metabolic model of Kytococcus sedentarius DSM 20547. It holds 11 reactions and 11 genes.

1. N-Acetylglucosamine-6-Phosphate Deacetylase, EC 3.5.1.25
   N-acetyl-D-glucosamine 6-phosphate(2-) + H2O -> acetate + D-Glucosamine 6-phosphate  (cytosol)
   Genes: g.1725.peg.677

2. Glucosamine-6-Phosphate Deaminase, EC 3.5.99.6
   D-Glucosamine 6-phosphate + H2O -> D-Fructose 6-phosphate + Ammonium  (cytosol)
   Genes: g.1725.peg.554

3. Glutamine-Fructose-6-Phosphate Transaminase, EC 2.6.1.16
   D-Fructose 6-phosphate + L-glutamine -> D-Glucosamine 6-phosphate + L-glutamate(1-)  (cytosol)
   Genes: 478801.4.peg.1276

4. Hexosaminidase, EC 3.2.1.52
   N,N-diacetylchitobiose + H2O <-> 2 N-acetyl-D-glucosamine  (cytosol)
   Genes: g.1725.peg.2134

5. CDPglucose 4,6-hydro-lyase
   CDPglucose -> CDP-4-dehydro-6-deoxy-D-glucose + H2O  (cytosol)
   Genes: g.1725.peg.1116

6. UDP-N-Acetylglucosamine Diphosphorylase, EC 2.7.7.23
   N-Acetyl-D-glucosamine 1-phosphate + H+ + UTP -> Diphosphate + UDP-N-acetyl-alpha-D-glucosamine(2-)  (cytosol)
   Genes: 478801.4.peg.1621

7. UDP-N-acetylglucosamine 2-epimerase, EC 5.1.3.14
   UDP-N-acetyl-alpha-D-glucosamine(2-) <-> UDP-N-acetyl-D-mannosamine  (cytosol)
   Genes: g.1725.peg.865 or g.1725.peg.1664

8. UDP-N-acetyl-D-glucosamine 2-epimerase (Hydrolysis), EC 3.2.1.183, 5.1.3.14, 5.1.3.7
   H2O + UDP-N-acetyl-alpha-D-glucosamine(2-) <-> N-acetyl-D-mannosamine + H+ + UDP  (cytosol)
   Genes: g.1725.peg.1664 or g.1725.peg.865

9. UDP-N-Acetylglucosamine 4-Epimerase, EC 5.1.3.2, 5.1.3.7
   UDP-N-acetyl-alpha-D-glucosamine(2-) <-> UDP-N-acetyl-D-galactosamine(2-)  (cytosol)
   Genes: g.1725.peg.662 or g.1725.peg.1040

10. UDP-N-acetylglucosamine acyltransferase, EC 2.3.1.129
   (R)-3-Hydroxytetradecanoyl-[acyl-carrier protein] + UDP-N-acetyl-alpha-D-glucosamine(2-) <-> acyl carrier protein + UDP-3-O-(3-hydroxytetradecanoyl)-N-acetylglucosamine  (cytosol)
   Genes: unknown gene

11. UDP-N-acetylglucosamine 1-carboxyvinyltransferase (EC 2.5.1.7)
   Phosphoenolpyruvate + UDP-N-acetyl-alpha-D-glucosamine(2-) <-> phosphate + UDP-N-acetyl-3-O-(1-carboxyvinyl)-D-glucosamine  (cytosol)
   Genes: g.1725.peg.83